pyrimidine ribonucleosides salvage III in an organism or community that the file does not name
Subsystem of ccme_p (ZOROLOLO/Chroococcidiopsis_GEM), a genome-scale metabolic model of an organism or community that the file does not name. It holds 3 reactions and 4 genes.

1. Uridine ribohydrolase (rxn00797_c0), EC 3.2.2.3
   H2O + Uridine <=> Uracil + D-Ribose  (cytosol)
   Genes: NZ_CP083761_1_3776 or NZ_CP083761_1_4193 or NZ_CP083761_1_4369 or NZ_CP083762_1_544

2. Uridine ribohydrolase (rxn15118_c0), EC 3.2.2.3
   H2O + Uridine <=> Uracil + beta-D-Ribofuranose  (cytosol)
   Genes: NZ_CP083761_1_3776 or NZ_CP083761_1_4193 or NZ_CP083761_1_4369 or NZ_CP083762_1_544

3. Cytidine ribohydrolase (rxn01541_c0), EC 3.2.2.3
   H2O + Cytidine <=> D-Ribose + Cytosine  (cytosol)
   Genes: NZ_CP083761_1_3776 or NZ_CP083761_1_4193 or NZ_CP083761_1_4369 or NZ_CP083762_1_544

Genes: NZ_CP083761_1_3776, NZ_CP083761_1_4193, NZ_CP083761_1_4369, NZ_CP083762_1_544